One subsystem of SRR9275565.asm1 (Gibbons-Lab/2021_microbiome_course_data), a genome-scale metabolic model of an organism or community that the file does not name: 5 reactions and 7 genes.
The model file names no subsystems; reactions are grouped by the subsystem or pathway that their identifiers have in BiGG, VMH, KEGG or MetaCyc, so a group may be only a fragment of its pathway.

- Crotonoyl-CoA + H+ + NADH → Butanoyl-CoA + NAD+ in the cytosol. Acyl-CoA dehydrogenase (butanoyl-CoA) (EC 1.3.1.44, 1.3.1.9, 1.3.99.2), encoded by k141_388_181.
- H+ + Trans-Hex-2-enoyl-CoA + NADH ⇌ Hexanoyl-CoA (n-C6:0CoA) + NAD+ in the cytosol. Acyl-CoA dehydrogenase (hexanoyl-CoA) (EC 1.3.1.44), encoded by k141_388_181.
- NAD+ + Octanoyl-CoA (n-C8:0CoA) ⇌ H+ + NADH + Trans-Oct-2-enoyl-CoA in the cytosol. Acyl-CoA dehydrogenase (octanoyl-CoA) (EC 1.3.99.3), encoded by k141_388_181.
- ATP + CoA + Tetradecanoate (n-C14:0) → AMP + Diphosphate + Tetradecanoyl-CoA (n-C14:0CoA) in the cytosol. Fatty acid  CoA ligase  tetradecanoate, encoded by k141_1147_69 or k141_350_163 or k141_582_53 or k141_628_94 or k141_676_160 or k141_894_16.
- NAD+ + Tetradecanoyl-CoA (n-C14:0CoA) ⇌ H+ + NADH + Trans-Tetradec-2-enoyl-CoA in the cytosol. Acyl-CoA dehydrogenase (tetradecanoyl-CoA) (EC 1.3.99.3), encoded by k141_388_181.

Genes: k141_388_181, k141_1147_69, k141_350_163, k141_582_53, k141_628_94, k141_676_160, k141_894_16

Subsystem: Fatty Acid Degradation